2702.491 (emmamglass/bacterialvaginosis_interactions): Propanoate metabolism
Organism: Gardnerella vaginalis
4 reactions and 4 genes.
The model file names no subsystems; reactions are grouped by the subsystem or pathway that their identifiers have in BiGG, VMH, KEGG or MetaCyc, so a group may be only a fragment of its pathway.
The model names genes by KEGG entries, such as gva:HMPREF0424_0623. These are probably homologs, not this organism's own genes.

- Propionate + ATP <=> Propionyl phosphate + ADP in the cytosol. ATP:propanoate phosphotransferase (EC 2.7.2.1, 2.7.2.15), encoded by gva:HMPREF0424_0623.
- Phosphate + Propionyl-CoA <=> CoA + Propionyl phosphate in the cytosol. PTAALT-RXN (EC 2.3.1.-, 2.3.1.222, 2.3.1.8), encoded by gva:HMPREF0424_0624.
- 2-Hydroxybutyrate + NAD <=> 2-Oxobutyrate + NADH + H+ in the cytosol. 2-Hydroxybutyrate:NAD+ oxidoreductase (EC 1.1.1.27), encoded by gva:HMPREF0424_0663.
- CoA + 2-Oxobutyrate <=> Formate + Propionyl-CoA in the cytosol. 2-Oxobutanoate formate lyase (EC 2.3.1.-, 2.3.1.54), encoded by gva:HMPREF0424_0886.

Genes: gva:HMPREF0424_0623, gva:HMPREF0424_0663, gva:HMPREF0424_0624, gva:HMPREF0424_0886